Alanine, aspartate and glutamate metabolism in endosymbiont of unidentified scaly snail isolate Monju
Subsystem of KBase model GCF_000801295.1, a genome-scale metabolic model of endosymbiont of unidentified scaly snail isolate Monju. It holds 10 reactions and 13 genes.
The model file names no subsystems; reactions are grouped by the subsystem or pathway that their identifiers have in BiGG, VMH, KEGG or MetaCyc, so a group may be only a fragment of its pathway.

1. L-Aspartic acid:oxygen oxidoreductase (deaminating), EC 1.4.3.16, 1.4.3.2
   H2O + O2 + L-Aspartate -> NH3 + H2O2 + Oxaloacetate  (cytosol)
   Genes: EBS_RS06195

2. L-Aspartate:2-oxoglutarate aminotransferase, EC 2.6.1.1
   2-Oxoglutarate + L-Aspartate <-> L-Glutamate + Oxaloacetate  (cytosol)
   Genes: EBS_RS05855 and EBS_RS05905

3. L-glutamine:D-fructose-6-phosphate isomerase (deaminating), EC 2.6.1.16
   L-Glutamine + D-fructose-6-phosphate <-> L-Glutamate + D-Glucosamine phosphate  (cytosol)
   Genes: EBS_RS12435

4. L-Glutamate:ammonia ligase (ADP-forming), EC 6.3.1.2
   ATP + NH3 + L-Glutamate -> ADP + Phosphate + L-Glutamine + H+  (cytosol)
   Genes: EBS_RS00110

5. L-aspartate:L-glutamine amido-ligase (AMP-forming), EC 6.3.5.4
   H2O + ATP + L-Aspartate + L-Glutamine -> PPi + AMP + L-Glutamate + 2 H+ + L-Asparagine  (cytosol)
   Genes: EBS_RS02630

6. L-Glutamate:NADP+ oxidoreductase (transaminating), EC 1.4.1.13
   NADP + 2 L-Glutamate <-> NADPH + 2-Oxoglutarate + L-Glutamine + H+  (cytosol)
   Genes: EBS_RS12285 and EBS_RS10040 and EBS_RS12280

7. L-Glutamine amidohydrolase, EC 3.5.1.2, 3.5.1.38, 6.3.5.4
   H2O + L-Glutamine -> NH3 + L-Glutamate  (cytosol)
   Genes: EBS_RS02375

8. L-Alanine:NAD+ oxidoreductase (deaminating), EC 1.4.1.1
   H2O + NAD + L-Alanine <-> NADH + NH3 + Pyruvate + H+  (cytosol)
   Genes: EBS_RS08050

9. L-Citrulline:L-aspartate ligase (AMP-forming), EC 6.3.4.5
   ATP + L-Aspartate + Citrulline <-> PPi + AMP + 2 H+ + L-Argininosuccinate  (cytosol)
   Genes: EBS_RS09735

10. 2-(Nomega-L-arginino)succinate arginine-lyase (fumarate-forming), EC 4.3.2.1
   L-Argininosuccinate <-> L-Arginine + Fumarate  (cytosol)
   Genes: EBS_RS00455